Aminoacyl-tRNA biosynthesis in Komagataella pastoris
Subsystem of Pichia pastoris (opencobra/cobratoolbox), a genome-scale metabolic model of Komagataella pastoris. It holds 50 reactions and 41 genes.

1. L-Tyrosine:tRNA(Tyr) ligase (AMP-forming)
   ATP_C10H16N5O13P3 + L-Tyrosine_C9H11NO3 + tRNA(Tyr) -> Diphosphate_P2H4O7 + AMP_C10H14N5O7P + L-Tyrosyl-tRNA(Tyr)  (mitochondria)
   Genes: PAS_chr3_1110

2. L-Tyrosine:tRNA(Tyr) ligase (AMP-forming)
   ATP_C10H16N5O13P3 + L-Tyrosine_C9H11NO3 + tRNA(Tyr) -> Diphosphate_P2H4O7 + AMP_C10H14N5O7P + L-Tyrosyl-tRNA(Tyr)  (cytoplasm)
   Genes: PAS_chr4_0522

3. L-Methionine:tRNAMet ligase (AMP-forming)
   ATP_C10H16N5O13P3 + L-Methionine_C5H11NO2S + tRNA(Met) -> Diphosphate_P2H4O7 + AMP_C10H14N5O7P + L-Methionyl-tRNA  (mitochondria)
   Genes: PAS_chr2-1_0396

4. 10-Formyltetrahydrofolate:L-methionyl-tRNA N-formyltransferase
   10-Formyltetrahydrofolate_C20H23N7O7 + L-Methionyl-tRNA -> Tetrahydrofolate_C19H23N7O6 + N-Formylmethionyl-tRNA  (mitochondria)
   Genes: PAS_chr1-1_0212

5. L-Methionine:tRNAMet ligase (AMP-forming)
   ATP_C10H16N5O13P3 + L-Methionine_C5H11NO2S + tRNA(Met) -> Diphosphate_P2H4O7 + AMP_C10H14N5O7P + L-Methionyl-tRNA  (cytoplasm)
   Genes: PAS_chr2-1_0346

6. L-Serine:tRNA(Ser) ligase (AMP-forming)
   ATP_C10H16N5O13P3 + L-Serine_C3H7NO3 + tRNA(Ser) -> Diphosphate_P2H4O7 + AMP_C10H14N5O7P + L-Seryl-tRNA(Ser)  (mitochondria)
   Genes: PAS_chr1-4_0104

7. L-Serine:tRNA(Ser) ligase (AMP-forming)
   ATP_C10H16N5O13P3 + L-Serine_C3H7NO3 + tRNA(Ser) -> Diphosphate_P2H4O7 + AMP_C10H14N5O7P + L-Seryl-tRNA(Ser)  (cytoplasm)
   Genes: PAS_chr1-4_0463

8. L-serine:tRNASec ligase (AMP-forming)
   ATP_C10H16N5O13P3 + L-Serine_C3H7NO3 + tRNA(Sec) -> Diphosphate_P2H4O7 + AMP_C10H14N5O7P + L-Seryl-tRNA(Sec)  (mitochondria)
   Genes: PAS_chr1-4_0104

9. L-serine:tRNASec ligase (AMP-forming)
   ATP_C10H16N5O13P3 + L-Serine_C3H7NO3 + tRNA(Sec) -> Diphosphate_P2H4O7 + AMP_C10H14N5O7P + L-Seryl-tRNA(Sec)  (cytoplasm)
   Genes: PAS_chr1-4_0463

10. L-Aspartate:tRNA(Asp) ligase (AMP-forming)
   ATP_C10H16N5O13P3 + L-Aspartate_C4H7NO4 + tRNA(Asp) -> Diphosphate_P2H4O7 + AMP_C10H14N5O7P + L-Aspartyl-tRNA(Asp)  (cytoplasm)
   Genes: PAS_chr1-4_0095

11. L-Aspartate:tRNA(Asp) ligase (AMP-forming)
   ATP_C10H16N5O13P3 + L-Aspartate_C4H7NO4 + tRNA(Asp) -> Diphosphate_P2H4O7 + AMP_C10H14N5O7P + L-Aspartyl-tRNA(Asp)  (mitochondria)
   Genes: PAS_chr4_0101

12. Glycine:tRNA(Gly) ligase (AMP-forming)
   ATP_C10H16N5O13P3 + Glycine_C2H5NO2 + tRNA(Gly) -> Diphosphate_P2H4O7 + AMP_C10H14N5O7P + Glycyl-tRNA(Gly)  (cytoplasm)
   Genes: PAS_chr3_0376

13. Glycine:tRNA(Gly) ligase (AMP-forming)
   ATP_C10H16N5O13P3 + Glycine_C2H5NO2 + tRNA(Gly) -> Diphosphate_P2H4O7 + AMP_C10H14N5O7P + Glycyl-tRNA(Gly)  (mitochondria)
   Genes: PAS_chr3_0376

14. L-Proline:tRNA(Pro) ligase (AMP-forming)
   ATP_C10H16N5O13P3 + L-Proline_C5H9NO2 + tRNA(Pro) -> Diphosphate_P2H4O7 + AMP_C10H14N5O7P + L-Prolyl-tRNA(Pro)  (cytoplasm)
   Genes: PAS_chr2-2_0209

15. L-Proline:tRNA(Pro) ligase (AMP-forming)
   ATP_C10H16N5O13P3 + L-Proline_C5H9NO2 + tRNA(Pro) -> Diphosphate_P2H4O7 + AMP_C10H14N5O7P + L-Prolyl-tRNA(Pro)  (mitochondria)
   Genes: PAS_chr1-1_0391

16. L-Cysteine:tRNA(Cys) ligase (AMP-forming)
   ATP_C10H16N5O13P3 + L-Cysteine_C3H7NO2S + tRNA(Cys) -> Diphosphate_P2H4O7 + AMP_C10H14N5O7P + L-Cysteinyl-tRNA(Cys)  (cytoplasm)
   Genes: PAS_chr1-4_0514

17. L-Cysteine:tRNA(Cys) ligase (AMP-forming)
   ATP_C10H16N5O13P3 + L-Cysteine_C3H7NO2S + tRNA(Cys) -> Diphosphate_P2H4O7 + AMP_C10H14N5O7P + L-Cysteinyl-tRNA(Cys)  (mitochondria)

18. L-Glutamine:tRNA(Gln) ligase (AMP-forming)
   ATP_C10H16N5O13P3 + L-Glutamine_C5H10N2O3 + tRNA(Gln) -> Diphosphate_P2H4O7 + AMP_C10H14N5O7P + Glutaminyl-tRNA  (cytoplasm)
   Genes: PAS_chr3_0285

19. L-Glutamine:tRNA(Gln) ligase (AMP-forming)
   ATP_C10H16N5O13P3 + L-Glutamine_C5H10N2O3 + tRNA(Gln) -> Diphosphate_P2H4O7 + AMP_C10H14N5O7P + Glutaminyl-tRNA  (mitochondria)

20. L-Arginine:tRNA(Arg) ligase (AMP-forming)
   ATP_C10H16N5O13P3 + L-Arginine_C6H14N4O2 + tRNA(Arg) -> Diphosphate_P2H4O7 + AMP_C10H14N5O7P + L-Arginyl-tRNA(Arg)  (mitochondria)

21. L-Tryptophan -tRNA(Trp) ligase (AMP-forming)
   ATP_C10H16N5O13P3 + L-Tryptophan_C11H12N2O2 + tRNA(Trp) -> Diphosphate_P2H4O7 + AMP_C10H14N5O7P + L-Tryptophanyl-tRNA(Trp)  (mitochondria)
   Genes: PAS_chr2-2_0245

22. L-Tryptophan -tRNA(Trp) ligase (AMP-forming)
   ATP_C10H16N5O13P3 + L-Tryptophan_C11H12N2O2 + tRNA(Trp) -> Diphosphate_P2H4O7 + AMP_C10H14N5O7P + L-Tryptophanyl-tRNA(Trp)  (cytoplasm)
   Genes: PAS_chr3_0165

23. L-Phenylalanine:tRNA(Ala) ligase (AMP-forming)
   ATP_C10H16N5O13P3 + L-Phenylalanine_C9H11NO2 + tRNA(Phe) -> Diphosphate_P2H4O7 + AMP_C10H14N5O7P + L-Phenylalanyl-tRNA(Phe)  (cytoplasm)
   Genes: PAS_chr3_0144 and PAS_chr4_0276

24. L-Phenylalanine:tRNA(Ala) ligase (AMP-forming)
   ATP_C10H16N5O13P3 + L-Phenylalanine_C9H11NO2 + tRNA(Phe) -> Diphosphate_P2H4O7 + AMP_C10H14N5O7P + L-Phenylalanyl-tRNA(Phe)  (mitochondria)
   Genes: PAS_chr1-4_0558

25. L-Histidine:tRNA(His) ligase (AMP-forming)
   ATP_C10H16N5O13P3 + L-Histidine_C6H9N3O2 + tRNA(His) -> Diphosphate_P2H4O7 + AMP_C10H14N5O7P + L-Histidyl-tRNA(His)  (cytoplasm)
   Genes: PAS_chr1-3_0244

26. L-Histidine:tRNA(His) ligase (AMP-forming)
   ATP_C10H16N5O13P3 + L-Histidine_C6H9N3O2 + tRNA(His) -> Diphosphate_P2H4O7 + AMP_C10H14N5O7P + L-Histidyl-tRNA(His)  (mitochondria)
   Genes: PAS_chr1-3_0244

27. L-Asparagine:tRNA(Asn) ligase (AMP-forming)
   ATP_C10H16N5O13P3 + L-Asparagine_C4H8N2O3 + tRNA(Asn) -> Diphosphate_P2H4O7 + AMP_C10H14N5O7P + L-Asparaginyl-tRNA(Asn)  (mitochondria)
   Genes: PAS_chr1-1_0392

28. L-Asparagine:tRNA(Asn) ligase (AMP-forming)
   ATP_C10H16N5O13P3 + L-Asparagine_C4H8N2O3 + tRNA(Asn) -> Diphosphate_P2H4O7 + AMP_C10H14N5O7P + L-Asparaginyl-tRNA(Asn)  (cytoplasm)
   Genes: PAS_chr1-1_0390

29. L-Threonine:tRNA(Thr) ligase (AMP-forming)
   ATP_C10H16N5O13P3 + L-Threonine_C4H9NO3 + tRNA(Thr) -> Diphosphate_P2H4O7 + AMP_C10H14N5O7P + L-Threonyl-tRNA(Thr)  (mitochondria)
   Genes: PAS_chr2-1_0673

30. L-Threonine:tRNA(Thr) ligase (AMP-forming)
   ATP_C10H16N5O13P3 + L-Threonine_C4H9NO3 + tRNA(Thr) -> Diphosphate_P2H4O7 + AMP_C10H14N5O7P + L-Threonyl-tRNA(Thr)  (cytoplasm)
   Genes: PAS_chr2-2_0238

31. L-Leucine:tRNA(Leu) ligase (AMP-forming)
   ATP_C10H16N5O13P3 + L-Leucine_C6H13NO2 + tRNA(Leu) -> Diphosphate_P2H4O7 + AMP_C10H14N5O7P + L-Leucyl-tRNA  (mitochondria)
   Genes: PAS_chr1-4_0534

32. L-Leucine:tRNA(Leu) ligase (AMP-forming)
   ATP_C10H16N5O13P3 + L-Leucine_C6H13NO2 + tRNA(Leu) -> Diphosphate_P2H4O7 + AMP_C10H14N5O7P + L-Leucyl-tRNA  (cytoplasm)
   Genes: PAS_chr4_0393

33. L-Isoleucine:tRNA(Ile) ligase (AMP-forming)
   ATP_C10H16N5O13P3 + L-Isoleucine_C6H13NO2 + tRNA(Ile) -> Diphosphate_P2H4O7 + AMP_C10H14N5O7P + L-Isoleucyl-tRNA(Ile)  (mitochondria)
   Genes: PAS_chr2-1_0123

34. L-Isoleucine:tRNA(Ile) ligase (AMP-forming)
   ATP_C10H16N5O13P3 + L-Isoleucine_C6H13NO2 + tRNA(Ile) -> Diphosphate_P2H4O7 + AMP_C10H14N5O7P + L-Isoleucyl-tRNA(Ile)  (cytoplasm)
   Genes: PAS_chr4_0709

35. L-Lysine:tRNALys ligase (AMP-forming)
   ATP_C10H16N5O13P3 + L-Lysine_C6H14N2O2 + tRNA(Lys) -> Diphosphate_P2H4O7 + AMP_C10H14N5O7P + L-Lysyl-tRNA  (mitochondria)
   Genes: PAS_chr1-1_0047

36. L-Lysine:tRNALys ligase (AMP-forming)
   ATP_C10H16N5O13P3 + L-Lysine_C6H14N2O2 + tRNA(Lys) -> Diphosphate_P2H4O7 + AMP_C10H14N5O7P + L-Lysyl-tRNA  (cytoplasm)
   Genes: PAS_chr3_0949

37. L-Alanine:tRNA(Ala) ligase (AMP-forming)
   ATP_C10H16N5O13P3 + L-Alanine_C3H7NO2 + tRNA(Ala) -> Diphosphate_P2H4O7 + AMP_C10H14N5O7P + L-Alanyl-tRNA  (cytoplasm)
   Genes: PAS_chr3_0462

38. L-Alanine:tRNA(Ala) ligase (AMP-forming)
   ATP_C10H16N5O13P3 + L-Alanine_C3H7NO2 + tRNA(Ala) -> Diphosphate_P2H4O7 + AMP_C10H14N5O7P + L-Alanyl-tRNA  (mitochondria)

39. L-Valine:tRNAVal ligase (AMP-forming)
   ATP_C10H16N5O13P3 + L-Valine_C5H11NO2 + tRNA(Val) -> Diphosphate_P2H4O7 + AMP_C10H14N5O7P + L-Valyl-tRNA(Val)  (cytoplasm)
   Genes: PAS_chr3_0754

40. L-Valine:tRNAVal ligase (AMP-forming)
   ATP_C10H16N5O13P3 + L-Valine_C5H11NO2 + tRNA(Val) -> Diphosphate_P2H4O7 + AMP_C10H14N5O7P + L-Valyl-tRNA(Val)  (mitochondria)
   Genes: PAS_chr3_0754

41. Asp-tRNA(Asn):L-glutamine amido-ligase (ADP-forming)
   ATP_C10H16N5O13P3 + H2O_H2O + L-Glutamine_C5H10N2O3 + L-Aspartyl-tRNA(Asn) -> ADP_C10H15N5O10P2 + Orthophosphate_H3PO4 + L-Glutamate_C5H9NO4 + L-Asparaginyl-tRNA(Asn)  (cytoplasm)
   Genes: PAS_chr2-1_0400

42. L-Glutamate:tRNA(Glu) ligase (AMP-forming)
   ATP_C10H16N5O13P3 + L-Glutamate_C5H9NO4 + tRNA(Glu) -> Diphosphate_P2H4O7 + AMP_C10H14N5O7P + L-Glutamyl-tRNA(Glu)  (cytoplasm)
   Genes: PAS_chr1-4_0598

43. Asp-tRNA(Asn):L-glutamine amido-ligase (ADP-forming)
   ATP_C10H16N5O13P3 + H2O_H2O + L-Glutamine_C5H10N2O3 + L-Aspartyl-tRNA(Asn) -> ADP_C10H15N5O10P2 + Orthophosphate_H3PO4 + L-Glutamate_C5H9NO4 + L-Asparaginyl-tRNA(Asn)  (mitochondria)
   Genes: PAS_chr4_0705

44. L-Glutamate:tRNA(Glu) ligase (AMP-forming)
   ATP_C10H16N5O13P3 + L-Glutamate_C5H9NO4 + tRNA(Glu) -> Diphosphate_P2H4O7 + AMP_C10H14N5O7P + L-Glutamyl-tRNA(Glu)  (mitochondria)
   Genes: PAS_chr1-1_0241

45. Glu-tRNA(Gln):L-glutamine amido-ligase(ADP-forming)
   ATP_C10H16N5O13P3 + H2O_H2O + L-Glutamine_C5H10N2O3 + L-Glutamyl-tRNA(Gln) -> ADP_C10H15N5O10P2 + Orthophosphate_H3PO4 + L-Glutamate_C5H9NO4 + Glutaminyl-tRNA  (cytoplasm)
   Genes: PAS_chr2-1_0400

46. Glu-tRNA(Gln):L-glutamine amido-ligase(ADP-forming)
   ATP_C10H16N5O13P3 + H2O_H2O + L-Glutamine_C5H10N2O3 + L-Glutamyl-tRNA(Gln) -> ADP_C10H15N5O10P2 + Orthophosphate_H3PO4 + L-Glutamate_C5H9NO4 + Glutaminyl-tRNA  (mitochondria)
   Genes: PAS_chr4_0705

47. tRNA-uridine uracilmutase
   tRNA <-> tRNAP  (mitochondria)
   Genes: PAS_chr2-1_0777 or PAS_chr4_0178 or PAS_chr2-1_0090

48. S-Adenosyl-L-methionine:tRNA guanine N2-methyltransferase
   tRNA(Ala) + S-Adenosyl-L-methionine_C15H22N6O5S <-> S-Adenosyl-L-homocysteine_C14H20N6O5S + tRNA containing N2-methylguanine  (mitochondria)
   Genes: PAS_chr2-1_0090

49. L-Arginyl-tRNA:protein arginyltransferase
   Protein + L-Arginyl-tRNA(Arg) -> tRNA(Arg) + L-Arginyl-protein  (cytoplasm)
   Genes: PAS_chr4_0401

50. L-Arginine:tRNA(Arg) ligase (AMP-forming)
   ATP_C10H16N5O13P3 + L-Arginine_C6H14N4O2 + tRNA(Arg) -> Diphosphate_P2H4O7 + AMP_C10H14N5O7P + L-Arginyl-tRNA(Arg)  (cytoplasm)
   Genes: PAS_chr3_0166

Genes: PAS_chr1-1_0212, PAS_chr4_0401, PAS_chr3_1110, PAS_chr4_0522, PAS_chr2-1_0396, PAS_chr2-1_0346, PAS_chr1-4_0104, PAS_chr1-4_0463, PAS_chr1-4_0095, PAS_chr4_0101, PAS_chr3_0376, PAS_chr2-2_0209, PAS_chr1-1_0391, PAS_chr1-4_0514, PAS_chr1-1_0241, PAS_chr1-4_0598, PAS_chr3_0285, PAS_chr3_0166, PAS_chr2-2_0245, PAS_chr3_0165, PAS_chr3_0144, PAS_chr4_0276, PAS_chr1-4_0558, PAS_chr1-3_0244, PAS_chr1-1_0392, PAS_chr1-1_0390, PAS_chr2-1_0673, PAS_chr2-2_0238, PAS_chr1-4_0534, PAS_chr4_0393, PAS_chr2-1_0123, PAS_chr4_0709, PAS_chr1-1_0047, PAS_chr3_0949, PAS_chr3_0462, PAS_chr3_0754, PAS_chr2-1_0400, PAS_chr4_0705, PAS_chr2-1_0777, PAS_chr4_0178, PAS_chr2-1_0090